A KEGG organism pathway
Organism: Colwellia sp. Arc7-635 (Prokaryotes > Bacteria > other Gammaproteobacteria > Colwellia)
Genes are placed on KEGG's reference pathway by orthology. The organism may not use every step.

## Reaction sequence 1
1. beta-D-Glucose 6-phosphate => D-Glucono-1,5-lactone 6-phosphate. beta-D-Glucose 6-phosphate + NADP+ <=> D-Glucono-1,5-lactone 6-phosphate + NADPH + H+ (R02736, EC 1.1.1.363, 1.1.1.49). Catalysed by glucose-6-phosphate 1-dehydrogenase: zwf (EKO29_10785). Alternatively: beta-D-Glucose 6-phosphate + NAD+ <=> D-Glucono-1,5-lactone 6-phosphate + NADH + H+ (R10907, EC 1.1.1.363). Catalysed by glucose-6-phosphate 1-dehydrogenase: zwf.
2. D-Glucono-1,5-lactone 6-phosphate => 6-Phospho-D-gluconate. D-Glucono-1,5-lactone 6-phosphate + H2O <=> 6-Phospho-D-gluconate (R02035, EC 3.1.1.31). Catalysed by 6-phosphogluconolactonase: pgl (EKO29_10780).
3. 6-Phospho-D-gluconate => D-Ribulose 5-phosphate. 6-Phospho-D-gluconate + NADP+ <=> D-Ribulose 5-phosphate + CO2 + NADPH + H+ (R01528, EC 1.1.1.44). Catalysed by 6-phosphogluconate dehydrogenase: gndA (EKO29_09525). Alternatively: 6-Phospho-D-gluconate + NAD+ <=> D-Ribulose 5-phosphate + CO2 + NADH + H+ (R10221, EC 1.1.1.343). Catalysed by 6-phosphogluconate dehydrogenase: gndA.
4. D-Ribulose 5-phosphate <=> D-Xylulose 5-phosphate (R01529, EC 5.1.3.1). Catalysed by ribulose-phosphate 3-epimerase: EKO29_01955.
5. From the product of step 3: D-Ribulose 5-phosphate <=> D-Ribose 5-phosphate. D-Ribose 5-phosphate <=> D-Ribulose 5-phosphate (R01056, EC 5.3.1.6). Catalysed by ribose 5-phosphate isomerase A: rpiA (EKO29_16665).
6. D-Ribose 5-phosphate + D-Xylulose 5-phosphate <=> Sedoheptulose 7-phosphate + D-Glyceraldehyde 3-phosphate. Sedoheptulose 7-phosphate + D-Glyceraldehyde 3-phosphate <=> D-Ribose 5-phosphate + D-Xylulose 5-phosphate (R01641, EC 2.2.1.1). Catalysed by transketolase: tkt (EKO29_17035).
7. Sedoheptulose 7-phosphate + D-Glyceraldehyde 3-phosphate <=> D-Erythrose 4-phosphate + D-Fructose 6-phosphate (R08575, EC 2.2.1.2). Catalysed by transaldolase: tal (EKO29_15190).
8. D-Erythrose 4-phosphate + D-Xylulose 5-phosphate <=> D-Fructose 6-phosphate + D-Glyceraldehyde 3-phosphate. D-Fructose 6-phosphate + D-Glyceraldehyde 3-phosphate <=> D-Erythrose 4-phosphate + D-Xylulose 5-phosphate (R01067, EC 2.2.1.1). Catalysed by transketolase: tkt.
9. D-Fructose 6-phosphate <=> alpha-D-Glucose 6-phosphate. alpha-D-Glucose 6-phosphate <=> D-Fructose 6-phosphate (R13199, EC 5.3.1.9). Catalysed by glucose-6-phosphate isomerase: EKO29_05875, EKO29_06280, EKO29_16515.
10. alpha-D-Glucose 6-phosphate <=> beta-D-Glucose 6-phosphate (R02739, EC 5.3.1.9). Catalysed by glucose-6-phosphate isomerase: EKO29_05875, EKO29_06280, EKO29_16515.

## Reaction sequence 2
1. alpha-D-Glucose => alpha-D-Glucose 6-phosphate. ATP + alpha-D-Glucose <=> ADP + alpha-D-Glucose 6-phosphate (R01786, EC 2.7.1.2). Catalysed by glucokinase: EKO29_10770.
2. alpha-D-Glucose 6-phosphate <=> D-Fructose 6-phosphate. Reaction R13199 (EKO29_05875, EKO29_06280, EKO29_16515), as in step 9 of reaction sequence 1.
3. D-Fructose 6-phosphate => D-Fructose 1,6-bisphosphate. ATP + D-Fructose 6-phosphate <=> ADP + D-Fructose 1,6-bisphosphate (R00756, EC 2.7.1.11). Catalysed by 6-phosphofructokinase 1: EKO29_10805.
4. D-Fructose 1,6-bisphosphate <=> Glycerone phosphate + D-Glyceraldehyde 3-phosphate (R01068, EC 4.1.2.13). Catalysed by fructose-bisphosphate aldolase, class II: EKO29_17050.
5. Glycerone phosphate <=> D-Glyceraldehyde 3-phosphate. D-Glyceraldehyde 3-phosphate <=> Glycerone phosphate (R01015, EC 5.3.1.1). Catalysed by triosephosphate isomerase (TIM): EKO29_06375.
6. D-Glyceraldehyde 3-phosphate <=> 3-Phospho-D-glyceroyl phosphate. D-Glyceraldehyde 3-phosphate + Orthophosphate + NAD+ <=> 3-Phospho-D-glyceroyl phosphate + NADH + H+ (R01061, EC 1.2.1.12). Catalysed by glyceraldehyde 3-phosphate dehydrogenase (phosphorylating): gap (EKO29_09520), EKO29_09535.
7. 3-Phospho-D-glyceroyl phosphate <=> 3-Phospho-D-glycerate. ATP + 3-Phospho-D-glycerate <=> ADP + 3-Phospho-D-glyceroyl phosphate (R01512, EC 2.7.2.3). Catalysed by phosphoglycerate kinase: EKO29_17045.
8. 3-Phospho-D-glycerate <=> 2-Phospho-D-glycerate. 2-Phospho-D-glycerate <=> 3-Phospho-D-glycerate (R01518, EC 5.4.2.12). Catalysed by 2,3-bisphosphoglycerate-independent phosphoglycerate mutase: EKO29_01730.
9. 2-Phospho-D-glycerate <=> Phosphoenolpyruvate. 2-Phospho-D-glycerate <=> Phosphoenolpyruvate + H2O (R00658, EC 4.2.1.11). Catalysed by enolase 1/2/3: EKO29_14900.
10. Phosphoenolpyruvate => Pyruvate. ATP + Pyruvate <=> ADP + Phosphoenolpyruvate (R00200, EC 2.7.1.40). Catalysed by pyruvate kinase: pyk (EKO29_10795).

## Reaction sequence 3
1. Acetyl-CoA + Oxaloacetate <=> Citrate. Citrate + CoA <=> Acetyl-CoA + H2O + Oxaloacetate (R00351, EC 2.3.3.1, 2.3.3.5). Catalysed by citrate synthase: EKO29_08985; 2-methylcitrate synthase: EKO29_11955.
2. Citrate => Isocitrate. Citrate <=> cis-Aconitate + H2O (R01325, EC 4.2.1.3). Catalysed by aconitate hydratase 2 / 2-methylisocitrate dehydratase: acnB (EKO29_17850), EKO29_17855. Then: Isocitrate <=> cis-Aconitate + H2O (R01900, EC 4.2.1.3). Catalysed by aconitate hydratase 2 / 2-methylisocitrate dehydratase: acnB, EKO29_17855. Alternatively: Citrate <=> Isocitrate (R01324, EC 4.2.1.3). Catalysed by aconitate hydratase 2 / 2-methylisocitrate dehydratase: acnB, EKO29_17855.
3. Isocitrate => 2-Oxoglutarate. Isocitrate + NADP+ <=> Oxalosuccinate + NADPH + H+ (R01899, EC 1.1.1.42). Catalysed by isocitrate dehydrogenase: EKO29_11410, EKO29_11415. Then: Oxalosuccinate <=> 2-Oxoglutarate + CO2 (R00268, EC 1.1.1.42). Catalysed by isocitrate dehydrogenase: EKO29_11410, EKO29_11415. Alternatively: Isocitrate + NADP+ <=> 2-Oxoglutarate + CO2 + NADPH + H+ (R00267, EC 1.1.1.42). Catalysed by isocitrate dehydrogenase: EKO29_11410, EKO29_11415. Alternatively: Isocitrate + NAD+ <=> 2-Oxoglutarate + CO2 + NADH + H+ (R00709, EC 1.1.1.41). Catalysed by isocitrate dehydrogenase (NAD+): EKO29_08550.
4. 2-Oxoglutarate + Enzyme N6-(lipoyl)lysine => [Dihydrolipoyllysine-residue succinyltransferase] S-succinyldihydrolipoyllysine. 2-Oxoglutarate + Thiamin diphosphate <=> 3-Carboxy-1-hydroxypropyl-ThPP + CO2 (R00621, EC 1.2.4.2). Catalysed by 2-oxoglutarate dehydrogenase E1 component: EKO29_09010. Then: 3-Carboxy-1-hydroxypropyl-ThPP + Enzyme N6-(lipoyl)lysine <=> [Dihydrolipoyllysine-residue succinyltransferase] S-succinyldihydrolipoyllysine + Thiamin diphosphate (R03316, EC 1.2.4.2). Catalysed by 2-oxoglutarate dehydrogenase E1 component: EKO29_09010. Alternatively: 2-Oxoglutarate + Enzyme N6-(lipoyl)lysine <=> [Dihydrolipoyllysine-residue succinyltransferase] S-succinyldihydrolipoyllysine + CO2 (R01700, EC 1.2.4.2). Catalysed by 2-oxoglutarate dehydrogenase E1 component: EKO29_09010.
5. [Dihydrolipoyllysine-residue succinyltransferase] S-succinyldihydrolipoyllysine => Succinyl-CoA + Enzyme N6-(dihydrolipoyl)lysine. Succinyl-CoA + Enzyme N6-(dihydrolipoyl)lysine <=> CoA + [Dihydrolipoyllysine-residue succinyltransferase] S-succinyldihydrolipoyllysine (R02570, EC 2.3.1.61). Catalysed by 2-oxoglutarate dehydrogenase E2 component (dihydrolipoamide succinyltransferase): odhB (EKO29_09015).
6. Enzyme N6-(dihydrolipoyl)lysine => Enzyme N6-(lipoyl)lysine. Enzyme N6-(dihydrolipoyl)lysine + NAD+ <=> Enzyme N6-(lipoyl)lysine + NADH + H+ (R07618, EC 1.8.1.4). Catalysed by dihydrolipoyl dehydrogenase: lpdA (EKO29_17870).
7. Succinyl-CoA <=> Succinate. ATP + Succinate + CoA <=> ADP + Orthophosphate + Succinyl-CoA (R00405, EC 6.2.1.5). Catalysed by succinyl-CoA synthetase alpha subunit: sucD (EKO29_09025); succinyl-CoA synthetase beta subunit: EKO29_09020.
8. Succinate <=> Fumarate. Quinone + Succinate <=> Hydroquinone + Fumarate (R02164, EC 1.3.5.1). Catalysed by succinate dehydrogenase flavoprotein subunit: EKO29_09000; succinate dehydrogenase iron-sulfur subunit: EKO29_09005; succinate dehydrogenase cytochrome b subunit: sdhC (EKO29_08990); succinate dehydrogenase membrane anchor subunit: sdhD (EKO29_08995).
9. Fumarate <=> (S)-Malate. (S)-Malate <=> Fumarate + H2O (R01082, EC 4.2.1.2). Catalysed by fumarate hydratase, class I: EKO29_05360; fumarate hydratase, class II: EKO29_11635.
10. (S)-Malate <=> Oxaloacetate. (S)-Malate + NAD+ <=> Oxaloacetate + NADH + H+ (R00342, EC 1.1.1.37). Catalysed by malate dehydrogenase: EKO29_18075.

## Reaction sequence 4
1. Oxaloacetate + Propanoyl-CoA <=> 2-Methylcitrate. 2-Methylcitrate + CoA <=> Propanoyl-CoA + Oxaloacetate + H2O (R00931, EC 2.3.3.5). Catalysed by 2-methylcitrate synthase: EKO29_11955.
2. 2-Methylcitrate => 2-Methyl-trans-aconitate. 2-Methylcitrate <=> 2-Methyl-trans-aconitate + H2O (R11263, EC 4.2.1.117). Catalysed by 2-methylcitrate dehydratase (2-methyl-trans-aconitate forming): acnD (EKO29_11950).
3. 2-Methyl-trans-aconitate <=> (Z)-But-2-ene-1,2,3-tricarboxylate (R11264, EC 5.3.3.-). Catalysed by 2-methylaconitate isomerase: prpF (EKO29_11945).
4. (Z)-But-2-ene-1,2,3-tricarboxylate <=> (2S,3R)-3-Hydroxybutane-1,2,3-tricarboxylate. (2S,3R)-3-Hydroxybutane-1,2,3-tricarboxylate <=> (Z)-But-2-ene-1,2,3-tricarboxylate + H2O (R04425, EC 4.2.1.99). Catalysed by aconitate hydratase 2 / 2-methylisocitrate dehydratase: acnB, EKO29_17855.
5. (2S,3R)-3-Hydroxybutane-1,2,3-tricarboxylate <=> Succinate. (2S,3R)-3-Hydroxybutane-1,2,3-tricarboxylate <=> Pyruvate + Succinate (R00409, EC 4.1.3.30). Catalysed by isocitrate/methylisocitrate lyase: EKO29_17085; methylisocitrate lyase: EKO29_11960.
6. Succinate <=> Fumarate. Reaction R02164 (EKO29_09000, EKO29_09005, sdhC, sdhD), as in step 8 of reaction sequence 3.
7. Fumarate <=> (S)-Malate. Reaction R01082 (EKO29_05360, EKO29_11635), as in step 9 of reaction sequence 3.
8. (S)-Malate <=> Oxaloacetate. Reaction R00342 (EKO29_18075), as in step 10 of reaction sequence 3.

## Reaction sequence 5
1. Acetyl-CoA + Oxaloacetate <=> Citrate. Reaction R00351 (EKO29_08985, EKO29_11955), as in step 1 of reaction sequence 3.
2. Citrate => cis-Aconitate. Reaction R01325 (acnB, EKO29_17855), as in step 2 of reaction sequence 3.
3. cis-Aconitate => Isocitrate. Reaction R01900 (acnB, EKO29_17855), as in step 2 of reaction sequence 3.
4. Isocitrate => Glyoxylate. Isocitrate <=> Succinate + Glyoxylate (R00479, EC 4.1.3.1). Catalysed by isocitrate/methylisocitrate lyase: EKO29_17085.
5. Acetyl-CoA + Glyoxylate <=> (S)-Malate. (S)-Malate + CoA <=> Acetyl-CoA + H2O + Glyoxylate (R00472, EC 2.3.3.9). Catalysed by malate synthase: EKO29_17105.
6. (S)-Malate <=> Oxaloacetate. Reaction R00342 (EKO29_18075), as in step 10 of reaction sequence 3.

## Reaction sequence 6
1. beta-D-Glucose 6-phosphate => D-Glucono-1,5-lactone 6-phosphate. Reaction R02736 (zwf), as in step 1 of reaction sequence 1.
2. D-Glucono-1,5-lactone 6-phosphate => 6-Phospho-D-gluconate. Reaction R02035 (pgl), as in step 2 of reaction sequence 1.
3. 6-Phospho-D-gluconate => 2-Dehydro-3-deoxy-6-phospho-D-gluconate. 6-Phospho-D-gluconate <=> 2-Dehydro-3-deoxy-6-phospho-D-gluconate + H2O (R02036, EC 4.2.1.12). Catalysed by phosphogluconate dehydratase: EKO29_10775.
4. 2-Dehydro-3-deoxy-6-phospho-D-gluconate <=> D-Glyceraldehyde 3-phosphate + Pyruvate (R05605, EC 4.1.2.14). Catalysed by 2-dehydro-3-deoxyphosphogluconate aldolase / (4S)-4-hydroxy-2-oxoglutarate aldolase: eda (EKO29_05480), EKO29_10765.

## Reaction sequence 7
1. Glycine + Lipoylprotein <=> [Protein]-S8-aminomethyldihydrolipoyllysine + CO2 (R03425, EC 1.4.4.2). Catalysed by glycine cleavage system P protein (glycine dehydrogenase): gcvP (EKO29_13450).
2. [Protein]-S8-aminomethyldihydrolipoyllysine + Tetrahydrofolate <=> Dihydrolipoylprotein + 5,10-Methylenetetrahydrofolate + Ammonia (R04125, EC 2.1.2.10). Catalysed by glycine cleavage system T protein (aminomethyltransferase): gcvT (EKO29_13460).
3. Dihydrolipoylprotein => Lipoylprotein. Dihydrolipoylprotein + NAD+ <=> Lipoylprotein + NADH + H+ (R03815, EC 1.8.1.4). Catalysed by dihydrolipoyl dehydrogenase: lpdA.
4. From the substrate of step 2: Glycine + Tetrahydrofolate => Ammonia + 5,10-Methylenetetrahydrofolate. Glycine + Tetrahydrofolate + NAD+ <=> 5,10-Methylenetetrahydrofolate + Ammonia + CO2 + NADH + H+ (R01221, EC 1.4.1.27). Catalysed by glycine cleavage system P protein (glycine dehydrogenase): gcvP; dihydrolipoyl dehydrogenase: lpdA; glycine cleavage system T protein (aminomethyltransferase): gcvT; glycine cleavage system H protein: gcvH (EKO29_13455).

## Reaction sequence 8
1. 3-Phospho-D-glycerate => 3-Phosphonooxypyruvate. 3-Phospho-D-glycerate + NAD+ <=> 3-Phosphonooxypyruvate + NADH + H+ (R01513, EC 1.1.1.95). Catalysed by D-3-phosphoglycerate dehydrogenase / 2-oxoglutarate reductase: EKO29_16670.
2. 3-Phosphonooxypyruvate => O-Phospho-L-serine. O-Phospho-L-serine + 2-Oxoglutarate <=> 3-Phosphonooxypyruvate + L-Glutamate (R04173, EC 2.6.1.52). Catalysed by phosphoserine aminotransferase: serC (EKO29_10945).
3. O-Phospho-L-serine => L-Serine. O-Phospho-L-serine + H2O <=> L-Serine + Orthophosphate (R00582, EC 3.1.3.3). Catalysed by phosphoserine phosphatase: serB (EKO29_14410).

## Reaction sequence 9
1. L-Serine => O-Acetyl-L-serine. L-Serine + Acetyl-CoA <=> O-Acetyl-L-serine + CoA (R00586, EC 2.3.1.30). Catalysed by serine O-acetyltransferase: EKO29_01065, EKO29_01580, cysE (EKO29_16250).
2. O-Acetyl-L-serine + Hydrogen sulfide => L-Cysteine. O-Acetyl-L-serine + Hydrogen sulfide <=> L-Cysteine + Acetate (R00897, EC 2.5.1.47). Catalysed by cysteine synthase: cysK (EKO29_12505).

## Reaction sequence 10
1. Acetyl-CoA <=> Acetyl phosphate. Acetyl-CoA + Orthophosphate <=> CoA + Acetyl phosphate (R00230, EC 2.3.1.8). Catalysed by phosphate acetyltransferase: EKO29_09235.
2. Acetyl phosphate <=> Acetate. ATP + Acetate <=> ADP + Acetyl phosphate (R00315, EC 2.7.2.1). Catalysed by acetate kinase: EKO29_09240.

## Reaction sequence 11 (genes listed for only part of it)
1. CO2 + D-Ribulose 1,5-bisphosphate => 3-Phospho-D-glycerate. Reaction R00024. No gene is listed for this step.
2. 3-Phospho-D-glycerate <=> 3-Phospho-D-glyceroyl phosphate. Reaction R01512 (EKO29_17045), as in step 7 of reaction sequence 2.
3. 3-Phospho-D-glyceroyl phosphate <=> D-Glyceraldehyde 3-phosphate. Reaction R01061 (gap, EKO29_09535), as in step 6 of reaction sequence 2.
4. D-Glyceraldehyde 3-phosphate <=> Glycerone phosphate. Reaction R01015 (EKO29_06375), as in step 5 of reaction sequence 2.
5. D-Glyceraldehyde 3-phosphate + Glycerone phosphate <=> D-Fructose 1,6-bisphosphate. Reaction R01068 (EKO29_17050), as in step 4 of reaction sequence 2.
6. D-Fructose 1,6-bisphosphate => D-Fructose 6-phosphate. D-Fructose 1,6-bisphosphate + H2O <=> D-Fructose 6-phosphate + Orthophosphate (R00762, EC 3.1.3.11). Catalysed by fructose-1,6-bisphosphatase I: EKO29_03095.
7. D-Fructose 6-phosphate + D-Glyceraldehyde 3-phosphate <=> D-Erythrose 4-phosphate + D-Xylulose 5-phosphate. Reaction R01067 (tkt), as in step 8 of reaction sequence 1.
8. D-Erythrose 4-phosphate + Glycerone phosphate => Sedoheptulose 1,7-bisphosphate. Sedoheptulose 1,7-bisphosphate <=> Glycerone phosphate + D-Erythrose 4-phosphate (R01829, EC 4.1.2.13). Catalysed by fructose-bisphosphate aldolase, class II: EKO29_17050.
9. From the product of step 7: D-Erythrose 4-phosphate + D-Fructose 6-phosphate <=> Sedoheptulose 7-phosphate + D-Glyceraldehyde 3-phosphate. Reaction R08575 (tal), as in step 7 of reaction sequence 1.
10. From the product of step 8: Sedoheptulose 1,7-bisphosphate => Sedoheptulose 7-phosphate. Reaction R01845. No gene is listed for this step.
11. Sedoheptulose 7-phosphate + D-Glyceraldehyde 3-phosphate <=> D-Ribose 5-phosphate + D-Xylulose 5-phosphate. Reaction R01641 (tkt), as in step 6 of reaction sequence 1.
12. D-Ribose 5-phosphate <=> D-Ribulose 5-phosphate. Reaction R01056 (rpiA), as in step 5 of reaction sequence 1.
13. From the product of step 11: D-Xylulose 5-phosphate <=> D-Ribulose 5-phosphate. Reaction R01529 (EKO29_01955), as in step 4 of reaction sequence 1.
14. D-Ribulose 5-phosphate => D-Ribulose 1,5-bisphosphate. ATP + D-Ribulose 5-phosphate <=> ADP + D-Ribulose 1,5-bisphosphate (R01523, EC 2.7.1.19). Catalysed by phosphoribulokinase: EKO29_01505.

## Reaction sequence 12 (genes listed for only part of it)
1. D-Ribulose 1,5-bisphosphate => 2-Phosphoglycolate + 3-Phospho-D-glycerate. Reaction R03140. No gene is listed for this step.
2. 2-Phosphoglycolate => Glycolate. Reaction R01334. No gene is listed for this step.
3. Glycolate + Oxygen => Glyoxylate + Hydrogen peroxide. Reaction R00475. No gene is listed for this step.
4. Hydrogen peroxide => Oxygen. 2 Hydrogen peroxide <=> Oxygen + 2 H2O (R00009, EC 1.11.1.6). Catalysed by catalase: EKO29_05555.
5. From the product of step 3: Glyoxylate + L-Glutamate => 2-Oxoglutarate + Glycine. Glycine + 2-Oxoglutarate <=> Glyoxylate + L-Glutamate (R00372, EC 2.6.1.44). Catalysed by alanine-glyoxylate transaminase / serine-glyoxylate transaminase / serine-pyruvate transaminase: EKO29_08800.
  Alternative to step 5: Glyoxylate => Glycine. L-Alanine + Glyoxylate <=> Pyruvate + Glycine (R00369, EC 2.6.1.44). Catalysed by alanine-glyoxylate transaminase / serine-glyoxylate transaminase / serine-pyruvate transaminase: EKO29_08800.
6. Glycine => L-Serine. 5,10-Methylenetetrahydrofolate + Glycine + H2O <=> Tetrahydrofolate + L-Serine (R00945, EC 2.1.2.1). Catalysed by glycine hydroxymethyltransferase: EKO29_13520, EKO29_17395.
7. L-Serine + Glyoxylate <=> Hydroxypyruvate + Glycine (R00588, EC 2.6.1.45). Catalysed by alanine-glyoxylate transaminase / serine-glyoxylate transaminase / serine-pyruvate transaminase: EKO29_08800.
8. Hydroxypyruvate => D-Glycerate. D-Glycerate + NAD+ <=> Hydroxypyruvate + NADH + H+ (R01388, EC 1.1.1.29). Catalysed by glycerate dehydrogenase: EKO29_04140.
9. D-Glycerate => 3-Phospho-D-glycerate. ATP + D-Glycerate <=> ADP + 3-Phospho-D-glycerate (R01514, EC 2.7.1.31). Catalysed by D-glycerate 3-kinase: EKO29_02045.
10. From the product of step 7: Glycine => Ammonia. Reaction R01221 (gcvP, lpdA, gcvT, gcvH), as in step 4 of reaction sequence 7.

## Further reactions
  Acetyl-CoA => Malonyl-CoA. ATP + Acetyl-CoA + HCO3- <=> ADP + Orthophosphate + Malonyl-CoA (R00742, EC 6.4.1.2). Catalysed by acetyl-CoA carboxylase, biotin carboxylase subunit: accC (EKO29_03135); acetyl-CoA carboxylase carboxyl transferase subunit alpha: accA (EKO29_08750); acetyl-CoA carboxylase carboxyl transferase subunit beta: EKO29_15670; acetyl-CoA carboxylase biotin carboxyl carrier protein: EKO29_03140.
  3-Hydroxypropionyl-CoA => Propenoyl-CoA. 3-Hydroxypropionyl-CoA <=> Propenoyl-CoA + H2O (R03045, EC 4.2.1.17). Catalysed by 3-hydroxyacyl-CoA dehydrogenase / enoyl-CoA hydratase / 3-hydroxybutyryl-CoA epimerase / enoyl-CoA isomerase: fadB (EKO29_02945).
  Crotonoyl-CoA <=> (S)-3-Hydroxybutanoyl-CoA. (S)-3-Hydroxybutanoyl-CoA <=> Crotonoyl-CoA + H2O (R03026, EC 4.2.1.17). Catalysed by 3-hydroxyacyl-CoA dehydrogenase / enoyl-CoA hydratase / 3-hydroxybutyryl-CoA epimerase / enoyl-CoA isomerase: fadB.
  (S)-3-Hydroxybutanoyl-CoA <=> Acetoacetyl-CoA. (S)-3-Hydroxybutanoyl-CoA + NAD+ <=> Acetoacetyl-CoA + NADH + H+ (R01975, EC 1.1.1.35). Catalysed by 3-hydroxyacyl-CoA dehydrogenase / enoyl-CoA hydratase / 3-hydroxybutyryl-CoA epimerase / enoyl-CoA isomerase: fadB.
  Acetoacetyl-CoA <=> Acetyl-CoA. 2 Acetyl-CoA <=> CoA + Acetoacetyl-CoA (R00238, EC 2.3.1.9). Catalysed by acetyl-CoA C-acetyltransferase: EKO29_09910, EKO29_12755.
  Pyruvate => Phosphoenolpyruvate. ATP + Pyruvate + H2O <=> AMP + Phosphoenolpyruvate + Orthophosphate (R00199, EC 2.7.9.2). Catalysed by pyruvate, water dikinase: EKO29_11470.
  (S)-Malate <=> Pyruvate. (S)-Malate + NAD+ <=> Pyruvate + CO2 + NADH + H+ (R00214, EC 1.1.1.38). Catalysed by malate dehydrogenase (oxaloacetate-decarboxylating): EKO29_04160.
  Acetate => Acetyl-CoA. ATP + Acetate + CoA <=> AMP + Diphosphate + Acetyl-CoA (R00235, EC 6.2.1.1). Catalysed by acetyl-CoA synthetase: acs (EKO29_17235).
  10-Formyltetrahydrofolate => 5,10-Methenyltetrahydrofolate. 5,10-Methenyltetrahydrofolate + H2O <=> 10-Formyltetrahydrofolate + H+ (R01655, EC 3.5.4.9). Catalysed by methylenetetrahydrofolate dehydrogenase (NADP+) / methenyltetrahydrofolate cyclohydrolase: folD (EKO29_04760), folD (EKO29_12625).
  5,10-Methenyltetrahydrofolate => 5,10-Methylenetetrahydrofolate. 5,10-Methylenetetrahydrofolate + NADP+ <=> 5,10-Methenyltetrahydrofolate + NADPH (R01220, EC 1.5.1.5). Catalysed by methylenetetrahydrofolate dehydrogenase (NADP+) / methenyltetrahydrofolate cyclohydrolase: folD.
  2-Dehydro-3-deoxy-D-gluconate => 2-Dehydro-3-deoxy-6-phospho-D-gluconate. ATP + 2-Dehydro-3-deoxy-D-gluconate <=> ADP + 2-Dehydro-3-deoxy-6-phospho-D-gluconate (R01541, EC 2.7.1.45). Catalysed by 2-dehydro-3-deoxygluconokinase: EKO29_05475.
  Oxaloacetate => Phosphoenolpyruvate. ATP + Oxaloacetate <=> ADP + Phosphoenolpyruvate + CO2 (R00341, EC 4.1.1.49). Catalysed by phosphoenolpyruvate carboxykinase (ATP): pckA (EKO29_01135).
  (S)-Malate <=> Pyruvate + CO2. (S)-Malate + NADP+ <=> Pyruvate + CO2 + NADPH + H+ (R00216, EC 1.1.1.40). Catalysed by malate dehydrogenase (oxaloacetate-decarboxylating)(NADP+): EKO29_01900.
  D-Ribose 5-phosphate <=> 5-Phospho-alpha-D-ribose 1-diphosphate. ATP + D-Ribose 5-phosphate <=> AMP + 5-Phospho-alpha-D-ribose 1-diphosphate (R01049, EC 2.7.6.1). Catalysed by ribose-phosphate pyrophosphokinase: EKO29_05260, prs (EKO29_10540).
  Pyruvate => Acetyl-CoA. Pyruvate + CoA + NAD+ <=> Acetyl-CoA + CO2 + NADH + H+ (R00209, EC 1.2.1.104). Catalysed by pyruvate dehydrogenase E1 component: aceE (EKO29_17880); dihydrolipoyl dehydrogenase: lpdA; pyruvate dehydrogenase E2 component (dihydrolipoyllysine-residue acetyltransferase): aceF (EKO29_17875).
  Crotonoyl-CoA => Butanoyl-CoA. Butanoyl-CoA + NAD+ <=> Crotonoyl-CoA + NADH + H+ (R01171, EC 1.3.1.44). Catalysed by enoyl-[acyl-carrier protein] reductase / trans-2-enoyl-CoA reductase (NAD+): EKO29_15100.
  2-Oxoglutarate => Succinyl-CoA. 2-Oxoglutarate + CoA + NAD+ <=> Succinyl-CoA + CO2 + NADH + H+ (R08549, EC 1.2.1.105). Catalysed by 2-oxoglutarate dehydrogenase E1 component: EKO29_09010; dihydrolipoyl dehydrogenase: lpdA; 2-oxoglutarate dehydrogenase E2 component (dihydrolipoamide succinyltransferase): odhB.
  alpha-D-Glucose 6-phosphate <=> beta-D-Fructose 6-phosphate (R02740, EC 5.3.1.9). Catalysed by glucose-6-phosphate isomerase: EKO29_05875, EKO29_06280, EKO29_16515.
  L-Serine => Ammonia + Pyruvate. L-Serine <=> Pyruvate + Ammonia (R00220, EC 4.3.1.17, 4.3.1.19). Catalysed by L-serine dehydratase: EKO29_05345; threonine dehydratase: ilvA (EKO29_19665).
  D-Gluconic acid => 6-Phospho-D-gluconate. ATP + D-Gluconic acid <=> ADP + 6-Phospho-D-gluconate (R01737, EC 2.7.1.12). Catalysed by gluconokinase: EKO29_00300.
  Formaldehyde => Formate. S-Formylglutathione + H2O <=> Formate + Glutathione (R00527, EC 3.1.2.12). Catalysed by S-formylglutathione hydrolase: fghA (EKO29_11080).
  Formaldehyde => Formate. S-(Hydroxymethyl)glutathione + NAD+ <=> S-Formylglutathione + NADH + H+ (R06983, EC 1.1.1.284). Catalysed by S-(hydroxymethyl)glutathione dehydrogenase / alcohol dehydrogenase: EKO29_11085.

Name of this pathway: Carbon metabolism - Colwellia sp. Arc7-635
KEGG pathway cov01200
Class: Pathway map

## Modules complete in this genome
  Serine biosynthesis, glycerate-3P => serine (M00020)
  Cysteine biosynthesis, serine => cysteine (M00021)
  Citrate cycle, first carbon oxidation, oxaloacetate => 2-oxoglutarate (M00010)
  Citrate cycle, second carbon oxidation, 2-oxoglutarate => oxaloacetate (M00011)
  Glyoxylate cycle (M00012)
  Glycolysis, core module involving three-carbon compounds (M00002)
  Pentose phosphate pathway (Pentose phosphate cycle) (M00004)
  PRPP biosynthesis, ribose-5P => PRPP (M00005)
  Pentose phosphate pathway, oxidative phase, glucose-6P => ribulose-5P (M00006)
  Glycolysis (Embden-Meyerhof pathway), glucose => pyruvate (M00001)
  Pentose phosphate pathway, non-oxidative phase, fructose-6P => ribose-5P (M00007)
  Entner-Doudoroff pathway, glucose-6P => glyceraldehyde-3P + pyruvate (M00008)
  Citrate cycle (TCA cycle, Krebs cycle) (M00009)
  Glycine cleavage system (M00621)
  Phosphate acetyltransferase-acetate kinase pathway, acetyl-CoA => acetate (M00579)
  Pyruvate oxidation, pyruvate => acetyl-CoA (M00307)
  Methylcitrate cycle (M00982)
